Pathway: Pyruvate metabolism - Staphylococcus aureus subsp. aureus ST228/10388 (MRSA)
KEGG pathway saut00620
Organism: Staphylococcus aureus subsp. aureus ST228/10388 (MRSA) (Prokaryotes > Bacteria > Bacilli > Staphylococcus)
Projected from a reference pathway through KEGG orthologs, so not all of it need apply to this organism.
Class: Metabolism > Carbohydrate metabolism

Pyruvate oxidation, pyruvate => acetyl-CoA (module M00307, complete in this genome):
1) Pyruvate + Thiamin diphosphate => 2-(alpha-Hydroxyethyl)thiamine diphosphate. Pyruvate + Thiamin diphosphate <=> 2-(alpha-Hydroxyethyl)thiamine diphosphate + CO2 (R00014, EC 1.2.4.1). Catalysed by pyruvate dehydrogenase E1 component subunit alpha: SAI1T1_2007760; pyruvate dehydrogenase E1 component subunit beta: pdhB (SAI1T1_2007770).
2) 2-(alpha-Hydroxyethyl)thiamine diphosphate + Enzyme N6-(lipoyl)lysine <=> [Dihydrolipoyllysine-residue acetyltransferase] S-acetyldihydrolipoyllysine + Thiamin diphosphate (R03270, EC 1.2.4.1). Catalysed by pyruvate dehydrogenase E1 component subunit alpha: SAI1T1_2007760; pyruvate dehydrogenase E1 component subunit beta: pdhB.
3) [Dihydrolipoyllysine-residue acetyltransferase] S-acetyldihydrolipoyllysine <=> Acetyl-CoA + Enzyme N6-(dihydrolipoyl)lysine. Acetyl-CoA + Enzyme N6-(dihydrolipoyl)lysine <=> CoA + [Dihydrolipoyllysine-residue acetyltransferase] S-acetyldihydrolipoyllysine (R02569, EC 2.3.1.12). Catalysed by pyruvate dehydrogenase E2 component (dihydrolipoyllysine-residue acetyltransferase): pdhC (SAI1T1_2007780).
Alternative to steps 1-3: Pyruvate => Acetyl-CoA. Pyruvate + CoA + NAD+ <=> Acetyl-CoA + CO2 + NADH + H+ (R00209, EC 1.2.1.104). Catalysed by pyruvate dehydrogenase E1 component subunit alpha: SAI1T1_2007760; pyruvate dehydrogenase E1 component subunit beta: pdhB; dihydrolipoyl dehydrogenase: pdhD (SAI1T1_2007790), SAI1T1_2011040; pyruvate dehydrogenase E2 component (dihydrolipoyllysine-residue acetyltransferase): pdhC. Alternatively: 2 Reduced ferredoxin + Acetyl-CoA + CO2 + 2 H+ <=> 2 Oxidized ferredoxin + Pyruvate + CoA (R01196, EC 1.2.7.11). Catalysed by 2-oxoglutarate/2-oxoacid ferredoxin oxidoreductase subunit alpha: SAI1T1_2009270; 2-oxoglutarate/2-oxoacid ferredoxin oxidoreductase subunit beta: SAI1T1_2009280.
4) Enzyme N6-(dihydrolipoyl)lysine <=> Enzyme N6-(lipoyl)lysine. Enzyme N6-(dihydrolipoyl)lysine + NAD+ <=> Enzyme N6-(lipoyl)lysine + NADH + H+ (R07618, EC 1.8.1.4). Catalysed by dihydrolipoyl dehydrogenase: pdhD, SAI1T1_2011040.

Phosphate acetyltransferase-acetate kinase pathway, acetyl-CoA => acetate (module M00579, complete in this genome):
1) Acetyl-CoA <=> Acetyl phosphate. Acetyl-CoA + Orthophosphate <=> CoA + Acetyl phosphate (R00230, EC 2.3.1.8). Catalysed by phosphate acetyltransferase: pta (SAI1T1_2004520).
2) Acetyl phosphate <=> Acetate. ATP + Acetate <=> ADP + Acetyl phosphate (R00315, EC 2.7.2.1). Catalysed by acetate kinase: ackA (SAI1T1_2012490).

Further reactions:
Phosphoenolpyruvate => Pyruvate. ATP + Pyruvate <=> ADP + Phosphoenolpyruvate (R00200, EC 2.7.1.40). Catalysed by pyruvate kinase: pykA (SAI1T1_2012370).
Pyruvate => Acetyl phosphate. Pyruvate + Orthophosphate + Oxygen <=> Acetyl phosphate + Hydrogen peroxide + CO2 (R00207, EC 1.2.3.3). Catalysed by pyruvate oxidase: SAI1T1_2018910.
Acetyl-CoA + Formate <=> Pyruvate. Acetyl-CoA + Formate <=> CoA + Pyruvate (R00212, EC 2.3.1.54). Catalysed by formate C-acetyltransferase: pflB (SAI1T1_2001720).
Acetate <=> Acetyl adenylate. ATP + Acetate <=> Diphosphate + Acetyl adenylate (R00316, EC 6.2.1.1). Catalysed by acetyl-CoA synthetase: acs (SAI1T1_2012700), SAI1T1_2019480.
Acetyl adenylate <=> Acetyl-CoA. Acetyl adenylate + CoA <=> AMP + Acetyl-CoA (R00236, EC 6.2.1.1). Catalysed by acetyl-CoA synthetase: acs, SAI1T1_2019480.
Acetyl-CoA => Acetoacetyl-CoA. 2 Acetyl-CoA <=> CoA + Acetoacetyl-CoA (R00238, EC 2.3.1.9). Catalysed by acetyl-CoA C-acetyltransferase: SAI1T1_2004450, SAI1T1_2002720.
(S)-Malate <=> Pyruvate. (S)-Malate + NAD+ <=> Pyruvate + CO2 + NADH + H+ (R00214, EC 1.1.1.38). Catalysed by malate dehydrogenase (oxaloacetate-decarboxylating): SAI1T1_2012410.
Pyruvate => Oxaloacetate. ATP + Pyruvate + HCO3- <=> ADP + Orthophosphate + Oxaloacetate (R00344, EC 6.4.1.1). Catalysed by pyruvate carboxylase: pycA (SAI1T1_2007920).
Acetyl-CoA => Malonyl-CoA. ATP + Acetyl-CoA + HCO3- <=> ADP + Orthophosphate + Malonyl-CoA (R00742, EC 6.4.1.2). Catalysed by acetyl-CoA carboxylase, biotin carboxylase subunit: accC (SAI1T1_2011080), accC_1 (SAI1T1_2011670); acetyl-CoA carboxylase carboxyl transferase subunit alpha: accA (SAI1T1_2012390); acetyl-CoA carboxylase carboxyl transferase subunit beta: accD (SAI1T1_2012400); acetyl-CoA carboxylase biotin carboxyl carrier protein: accB (SAI1T1_2011090).
Acetyl-CoA <=> Acetate. Acetyl-CoA + Propanoate <=> Acetate + Propanoyl-CoA (R00928, EC 2.8.3.1). Catalysed by propionate CoA-transferase: SAI1T1_2001800.
Acetyl-CoA => alpha-Isopropylmalate. alpha-Isopropylmalate + CoA <=> Acetyl-CoA + 3-Methyl-2-oxobutanoic acid + H2O (R01213, EC 2.3.3.13). Catalysed by 2-isopropylmalate synthase: leuA (SAI1T1_2015110), SAI1T1_2006850.
(R)-Lactate <=> Pyruvate. (R)-Lactate + NAD+ <=> Pyruvate + NADH + H+ (R00704, EC 1.1.1.28). Catalysed by D-lactate dehydrogenase: ddh (SAI1T1_2018790), SAI1T1_2019040.
Oxaloacetate <=> Phosphoenolpyruvate. ATP + Oxaloacetate <=> ADP + Phosphoenolpyruvate + CO2 (R00341, EC 4.1.1.49). Catalysed by phosphoenolpyruvate carboxykinase (ATP): pckA (SAI1T1_2013120).
Phosphoenolpyruvate => Pyruvate. Nucleoside triphosphate + Pyruvate <=> NDP + Phosphoenolpyruvate (R02320, EC 2.7.1.40). Catalysed by pyruvate kinase: pykA.
(S)-Malate <=> Fumarate. (S)-Malate <=> Fumarate + H2O (R01082, EC 4.2.1.2). Catalysed by fumarate hydratase, class II: SAI1T1_2013700.
(S)-Malate <=> Oxaloacetate. (S)-Malate + FAD <=> Oxaloacetate + FADH2 (R01257, EC 1.1.5.4). Catalysed by malate dehydrogenase (quinone): mqo1 (SAI1T1_2017530), mqo2 (SAI1T1_2019470).
(S)-Lactate <=> Pyruvate. (S)-Lactate + NAD+ <=> Pyruvate + NADH + H+ (R00703, EC 1.1.1.27). Catalysed by L-lactate dehydrogenase: ldh (SAI1T1_2001840), ldh2 (SAI1T1_2019430).
Acetaldehyde <=> Acetyl-CoA. Acetaldehyde + CoA + NAD+ <=> Acetyl-CoA + NADH + H+ (R00228, EC 1.2.1.10). Catalysed by acetaldehyde dehydrogenase / alcohol dehydrogenase: adhE (SAI1T1_2001030).
Acetaldehyde <=> Acetate. Acetaldehyde + NAD+ + H2O <=> Acetate + NADH + H+ (R00710, EC 1.2.1.3). Catalysed by aldehyde dehydrogenase (NAD+): SAI1T1_2001200, aldA (SAI1T1_2015630).
Ethanol <=> Acetaldehyde. Ethanol + NAD+ <=> Acetaldehyde + NADH + H+ (R00754, EC 1.1.1.1). Catalysed by acetaldehyde dehydrogenase / alcohol dehydrogenase: adhE; alcohol dehydrogenase, propanol-preferring: SAI1T1_2004670.
(R)-S-Lactoylglutathione => (R)-Lactate. (R)-S-Lactoylglutathione + H2O <=> Glutathione + (R)-Lactate (R01736, EC 3.1.2.6). Catalysed by hydroxyacylglutathione hydrolase: SAI1T1_2011210, SAI1T1_2000360, SAI1T1_2000460.
Methylglyoxal => (R)-Lactate. (R)-Lactate <=> Methylglyoxal + H2O (R09796, EC 4.2.1.130). Catalysed by D-lactate dehydratase / protein deglycase: hchA (SAI1T1_2004220).

Modules complete in this genome:
Phosphate acetyltransferase-acetate kinase pathway, acetyl-CoA => acetate (M00579)
Pyruvate oxidation, pyruvate => acetyl-CoA (M00307)
